Citrate cycle (TCA cycle) in an organism or community that the file does not name
Subsystem of gimme_output (diCenzo-GC/Tn-Core), a genome-scale metabolic model of an organism or community that the file does not name. It holds 12 reactions and 10 genes.
The model file names no subsystems; reactions are grouped by the subsystem or pathway that their identifiers have in BiGG, VMH, KEGG or MetaCyc, so a group may be only a fragment of its pathway.

reaction | equation | compartment | EC | gene rule | PMID
rxn01387_c0: Isocitrate:NADP+ oxidoreductase (decarboxylating) | NADP + Isocitrate <=> H+ + NADPH + Oxalosuccinate | cytosol | 1.1.1.42 | smc00480 | -
rxn00199_c0: Oxalosuccinate:NADP+ oxidoreductase (decarboxylating) | H+ + Oxalosuccinate => CO2 + 2-Oxoglutarate | cytosol | 1.1.1.42, 4.1.1.- | smc00480 | -
rxn00441_c0: 2-Oxoglutarate:Thiamin diphosphate 2-oxidoreductase(decarboxylating | H+ + 2-Oxoglutarate + TPP => CO2 + 3-Carboxy-1-hydroxypropyl-ThPP | cytosol | 1.2.4.2 | smc02482 | -
rxn02376_c0: 3-Carboxy-1-hydroxypropyl-ThPP:lipoamde | Lipoamide + 3-Carboxy-1-hydroxypropyl-ThPP => TPP + S-Succinyldihydrolipoamide | cytosol | 1.2.4.2 | smc02482 | -
rxn01872_c0: succinyl-CoA:enzyme N6-(dihydrolipoyl)lysine S-succinyltransferase | Dihydrolipoamide + Succinyl-CoA <=> CoA + S-Succinyldihydrolipoamide | cytosol | 2.3.1.61 | smc02483 and smc02482 | -
rxn00248_c0: (S)-malate:NAD+ oxidoreductase | NAD + L-Malate <=> H+ + NADH + Oxaloacetate | cytosol | 1.1.1.299, 1.1.1.37 | smc02479 | -
rxn00256_c0: Citrate oxaloacetate-lyase ((pro-3S)-CH2COO- -> acetyl-CoA) | Acetyl-CoA + H2O + Oxaloacetate => H+ + CoA + Citrate | cytosol | 2.3.3.1, 2.3.3.16, 2.3.3.3 | smc02087 | -
rxn00974_c0: citrate hydro-lyase | Citrate <=> H2O + cis-Aconitate | cytosol | 4.2.1.3, 4.2.1.4 | smc03846 | -
rxn01388_c0: isocitrate hydro-lyase | Isocitrate <=> H2O + cis-Aconitate | cytosol | 4.2.1.3 | smc03846 | -
rxn00250_c0: Pyruvate:carbon-dioxide ligase (ADP-forming) | ATP + H2CO3 + Pyruvate <=> H+ + ADP + Phosphate + Oxaloacetate | cytosol | 6.4.1.1 | smc03895 | -
rxn00799_c0: (S)-Malate hydro-lyase | L-Malate <=> Fumarate + H2O | cytosol | 4.2.1.2 | smc00149 | -
rxn00285_c0: Succinate:CoA ligase (ADP-forming) | ATP + CoA + Succinate <=> ADP + Phosphate + Succinyl-CoA | cytosol | 6.2.1.5 | smc02480 and smc02481 | -